# Biotin metabolism - Magnetospirillum sp. ME-1
KEGG pathway magn00780
Organism: Magnetospirillum sp. ME-1 (Prokaryotes > Bacteria > Alphaproteobacteria > Magnetospirillum)
Projected from a reference pathway through KEGG orthologs, so not all of it need apply to this organism.
Class: Metabolism > Metabolism of cofactors and vitamins

Biotin (vitamin H or vitamin B7) is the essential cofactor of biotin-dependent carboxylases, such as pyruvate carboxylase and acetyl-CoA carboxylase. Mammals cannot synthesize biotin, while in bacteria, fungi, and plants it is synthesized from pimelate thioester through different pathways. In E. coli and many organisms, pimelate thioester is derived from malonyl-ACP. The pathway starts with the methylation to malonyl-ACP methyl ester, followed by the fatty acid chain elongation cycle to form pimeloyl-ACP methyl ester, which is then demethylated to form pimeloyl-ACP. Pimeloyl-ACP is converted to biotin through the final four steps in the biotin bicyclic ring assembly, which are conserved among biotin-producing organisms. In B. subtilis, biotin is derived from pimeloyl-ACP formed by oxidative cleavage of long-chain acyl-ACPs. Some bacteria synthesize biotin from pimeloyl-CoA derived from pimelate. Biotin is covalently attached to biotin-dependent carboxylase by biotin protein ligase, also known as holocarboxylase synthase in mammals, to form an active holocarboxylase. After degradation of the biotinylated carboxylase into biocytin, it is further degraded by biotinidase to release free biotin, which is recycled in holocarboxylase synthesis. Biotin is catabolized by beta-oxidation of the valeric acid side chain or oxidation of sulfur in the heterocyclic ring.

Pimeloyl-ACP biosynthesis, BioC-BioH pathway, malonyl-ACP => pimeloyl-ACP (module M00572, complete in this genome):
Step 1: Malonyl-[acyl-carrier protein] => Malonyl-[acp] methyl ester. S-Adenosyl-L-methionine + Malonyl-[acyl-carrier protein] <=> S-Adenosyl-L-homocysteine + Malonyl-[acp] methyl ester (R09543, EC 2.1.1.197). Catalysed by malonyl-CoA O-methyltransferase: WV31_08940.
Step 2: Malonyl-[acp] methyl ester => 3-Ketoglutaryl-[acp] methyl ester. Malonyl-[acp] methyl ester + Malonyl-[acyl-carrier protein] <=> 3-Ketoglutaryl-[acp] methyl ester + CO2 + Acyl-carrier protein (R10115, EC 2.3.1.179). Catalysed by 3-oxoacyl-[acyl-carrier-protein] synthase II: WV31_19420.
Step 3: 3-Ketoglutaryl-[acp] methyl ester => 3-Hydroxyglutaryl-[acp] methyl ester. 3-Ketoglutaryl-[acp] methyl ester + NADPH + H+ <=> 3-Hydroxyglutaryl-[acp] methyl ester + NADP+ (R10116, EC 1.1.1.100). Catalysed by 3-oxoacyl-[acyl-carrier protein] reductase: WV31_08550, WV31_09515, WV31_19430.
Step 4: 3-Hydroxyglutaryl-[acp] methyl ester => Enoylglutaryl-[acp] methyl ester. 3-Hydroxyglutaryl-[acp] methyl ester <=> Enoylglutaryl-[acp] methyl ester + H2O (R10117, EC 4.2.1.59). Catalysed by 3-hydroxyacyl-[acyl-carrier-protein] dehydratase: WV31_07170.
Step 5: Enoylglutaryl-[acp] methyl ester => Glutaryl-[acp] methyl ester. Enoylglutaryl-[acp] methyl ester + NADPH + H+ <=> Glutaryl-[acp] methyl ester + NADP+ (R10118, EC 1.3.1.10). Catalysed by enoyl-[acyl-carrier protein] reductase I: WV31_04365, WV31_20485.
Step 6: Glutaryl-[acp] methyl ester => 3-Ketopimeloyl-[acp] methyl ester. Glutaryl-[acp] methyl ester + Malonyl-[acyl-carrier protein] <=> 3-Ketopimeloyl-[acp] methyl ester + CO2 + Acyl-carrier protein (R10119, EC 2.3.1.179). Catalysed by 3-oxoacyl-[acyl-carrier-protein] synthase II: WV31_19420.
Step 7: 3-Ketopimeloyl-[acp] methyl ester => 3-Hydroxypimeloyl-[acp] methyl ester. 3-Ketopimeloyl-[acp] methyl ester + NADPH + H+ <=> 3-Hydroxypimeloyl-[acp] methyl ester + NADP+ (R10120, EC 1.1.1.100). Catalysed by 3-oxoacyl-[acyl-carrier protein] reductase: WV31_08550, WV31_09515, WV31_19430.
Step 8: 3-Hydroxypimeloyl-[acp] methyl ester => Enoylpimeloyl-[acp] methyl ester. 3-Hydroxypimeloyl-[acp] methyl ester <=> Enoylpimeloyl-[acp] methyl ester + H2O (R10121, EC 4.2.1.59). Catalysed by 3-hydroxyacyl-[acyl-carrier-protein] dehydratase: WV31_07170.
Step 9: Enoylpimeloyl-[acp] methyl ester => Pimeloyl-[acyl-carrier protein] methyl ester. Enoylpimeloyl-[acp] methyl ester + NADPH + H+ <=> Pimeloyl-[acyl-carrier protein] methyl ester + NADP+ (R10122, EC 1.3.1.10). Catalysed by enoyl-[acyl-carrier protein] reductase I: WV31_04365, WV31_20485.
Step 10: Pimeloyl-[acyl-carrier protein] methyl ester => Pimeloyl-[acyl-carrier protein]. Pimeloyl-[acyl-carrier protein] methyl ester + H2O <=> Pimeloyl-[acyl-carrier protein] + Methanol (R09725, EC 3.1.1.85). Catalysed by pimeloyl-[acyl-carrier protein] methyl ester esterase: WV31_08935.

Biotin biosynthesis, pimeloyl-ACP/CoA => biotin (module M00123, complete in this genome):
Step 1: Pimeloyl-[acyl-carrier protein] => 8-Amino-7-oxononanoate. Pimeloyl-[acyl-carrier protein] + L-Alanine <=> 8-Amino-7-oxononanoate + Acyl-carrier protein + CO2 (R10124, EC 2.3.1.47). Catalysed by 8-amino-7-oxononanoate synthase: WV31_08930.
Step 2: New starting compound: Pimeloyl-CoA => 8-Amino-7-oxononanoate. Pimeloyl-CoA + L-Alanine <=> 8-Amino-7-oxononanoate + CoA + CO2 (R03210, EC 2.3.1.47). Catalysed by 8-amino-7-oxononanoate synthase: WV31_08930.
Step 3: 8-Amino-7-oxononanoate => 7,8-Diaminononanoate. S-Adenosyl-L-methionine + 8-Amino-7-oxononanoate <=> S-Adenosyl-4-methylthio-2-oxobutanoate + 7,8-Diaminononanoate (R03231, EC 2.6.1.62). Catalysed by adenosylmethionine---8-amino-7-oxononanoate aminotransferase: WV31_08950.
Step 4: 7,8-Diaminononanoate => Dethiobiotin. ATP + 7,8-Diaminononanoate + CO2 <=> ADP + Orthophosphate + Dethiobiotin (R03182, EC 6.3.3.3). Catalysed by dethiobiotin synthetase: WV31_08945.
Step 5: Dethiobiotin => Biotin. Dethiobiotin + Sulfur donor + 2 S-Adenosyl-L-methionine + 2 e- + 2 H+ <=> Biotin + 2 L-Methionine + 2 5'-Deoxyadenosine (R01078, EC 2.8.1.6). Catalysed by biotin synthase: WV31_08925.

Further reactions:
* 8-Amino-7-(carboxyamino)nonanoate => Dethiobiotin. 8-Amino-7-(carboxyamino)nonanoate + ATP <=> Dethiobiotin + ADP + Orthophosphate (R12934, EC 6.3.3.3). Catalysed by dethiobiotin synthetase: WV31_08945.
* Biotin => Biotinyl-5'-AMP. ATP + Biotin <=> Diphosphate + Biotinyl-5'-AMP (R01074, EC 6.3.4.15). Catalysed by BirA family transcriptional regulator, biotin operon repressor / biotin---[acetyl-CoA-carboxylase] ligase: WV31_08995.
* Biotinyl-5'-AMP => Holo-[carboxylase]. Biotinyl-5'-AMP + Apo-[carboxylase] <=> AMP + Holo-[carboxylase] (R05145, EC 6.3.4.15). Catalysed by BirA family transcriptional regulator, biotin operon repressor / biotin---[acetyl-CoA-carboxylase] ligase: WV31_08995.

Modules complete in this genome:
* Biotin biosynthesis, pimeloyl-ACP/CoA => biotin (M00123)
* Pimeloyl-ACP biosynthesis, BioC-BioH pathway, malonyl-ACP => pimeloyl-ACP (M00572)
